One subsystem of EMBL GEMs Leuconostoc pseudomesenteroides PS12, a genome-scale metabolic model of Leuconostoc pseudomesenteroides PS12: 9 reactions.
The model file names no subsystems; reactions are grouped by the subsystem or pathway that their identifiers have in BiGG, VMH, KEGG or MetaCyc, so a group may be only a fragment of its pathway.

- 3 H+ + (S)-Methylmalonyl-CoA + 2 NADPH + Arachidic acid -> CO2 + CoA + H2O + 2 NADP+ + Methyl behenic acid in the cytosol. FASm220, no gene assigned.
- 3 H+ + (S)-Methylmalonyl-CoA + 2 NADPH + Methyl behenic acid -> CO2 + CoA + H2O + 2 NADP+ + Dimethyl lignoceric acid in the cytosol. FASm240, no gene assigned.
- 3 H+ + (S)-Methylmalonyl-CoA + 2 NADPH + Dimethyl lignoceric acid -> CO2 + CoA + H2O + 2 NADP+ + Tri-methyl hexacosanoate in the cytosol. FASm260, no gene assigned.
- 3 H+ + (S)-Methylmalonyl-CoA + 2 NADPH + Tri-methyl hexacosanoate -> CO2 + CoA + H2O + 2 NADP+ + Tetra-methyl octacosanoate in the cytosol. FASm280, no gene assigned.
- 2 H+ + 2 Tetra-methyl octacosanoate + Phthiocerol A -> 2 H2O + Phthiocerol dimycocerosate A (Mtb) in the cytosol. PDIMAS, no gene assigned.
- 14 H+ + 2 Malonyl-CoA + 2 (S)-Methylmalonyl-CoA + 10 NADPH + Eicosanoyl-ACP (n-C20:0) -> 2 CO2 + 4 CoA + 5 H2O + 10 NADP+ + Phthiocerol precursor bound ACP in the cytosol. PREPTHS, no gene assigned.
- H2O + Phthiocerol precursor bound ACP -> Acyl carrier protein + H+ + Phthiocerol precursor in the cytosol. PREPHACPH, no gene assigned.
- H+ + Phthiocerol precursor -> CO2 + Phthiodolone in the cytosol. PHTHDLS, no gene assigned.
- S-Adenosyl-L-methionine + NADPH + Phthiodolone -> S-Adenosyl-L-homocysteine + NADP+ + Phthiocerol A in the cytosol. PHTHS, no gene assigned.

Subsystem: Membrane Metabolism